One subsystem of Path2Models BMID000000140580, a genome-scale metabolic model of Bacillus cereus (strain G9842): 29 reactions and 43 genes.
The model assigns no subsystems; reactions are grouped by the KEGG pathway of their KEGG reaction, so a group may be only a fragment of its pathway. Arrows are two-way because the pipeline did not curate directions.

reaction | equation | compartment | EC | gene rule | PMID
CDP-diacylglycerol:L-serine 3-phosphatidyltransferase | H(+) + CMP + 3-sn-phosphatidyl-L-serine <=> a CDP-diacylglycerol + L-serine | intracellular | 2.7.8.8 | BCG9842_B3875 or BCG9842_B4302 or MetaCyc_GI5L_1411_MONOMER or MetaCyc_GI5L_985_MONOMER | -
CTP:phosphatidate cytidyltransferase | H(+) + diphosphate(3-) + a CDP-diacylglycerol <=> H(+) + a 1,2-diacylglycerol-3-phosphate + CTP(3-) | intracellular | 2.7.7.41 | BCG9842_B1324 or MetaCyc_GI5L_3941_MONOMER | -
acyl-CoA:1-acyl-sn-glycerol-3-phosphate 2-O-acyltransferase | a 1,2-diacylglycerol-3-phosphate + CoA <=> 1-acyl-sn-glycerol 3-phosphate + acyl-CoA | intracellular | 2.3.1.51 | BCG9842_B3101 or BCG9842_B5094 or MetaCyc_GI5L_217_MONOMER or MetaCyc_GI5L_2176_MONOMER | -
acyl-CoA:sn-glycerol-3-phosphate 1-O-acyltransferase | CoA + 1-acyl-sn-glycerol 3-phosphate <=> acyl-CoA + sn-glycerol 3-phosphate(2-) | intracellular | 2.3.1.15 | BCG9842_B1291 or BCG9842_B1603 or MetaCyc_GI5L_2368_MONOMER or MetaCyc_GI5L_3664_MONOMER or MetaCyc_GI5L_3973_MONOMER | -
Phosphatidylglycerol cholinephosphohydrolase | H2O + sn-glycerol 3-phosphate(2-) <=> H(+) + 1,2-diacyl-sn-glycerol + sn-glycerol 3-phosphate(2-) | intracellular | 3.1.4.3 | BCG9842_B4629 | -
ATP:1,2-diacylglycerol 3-phosphotransferase | H(+) + a 1,2-diacylglycerol-3-phosphate + ADP <=> ATP + 1,2-diacyl-sn-glycerol | intracellular | 2.7.1.107 | BCG9842_B0817 or MetaCyc_GI5L_4436_MONOMER | -
Phosphatidylcholine cholinephosphohydrolase | H(+) + choline phosphate + 1,2-diacyl-sn-glycerol <=> a 1,2-diacyl-sn-glycero-3-phosphocholine + H2O | intracellular | 3.1.4.3 | BCG9842_B4629 or MetaCyc_GI5L_667_MONOMER | -
Phosphatidylcholine 2-acylhydrolase | H(+) + fatty acid anion + 1-acylglycerophosphocholine <=> H(+) + a 1,2-diacyl-sn-glycero-3-phosphocholine + H2O | intracellular | 3.1.1.4 | MetaCyc_GI5L_762_MONOMER or MetaCyc_GI5L_1942_MONOMER or MetaCyc_GI5L_4050_MONOMER | -
Phosphatidylcholine 1-acylhydrolase | H(+) + 2-acylglycerophosphocholine + fatty acid anion <=> H(+) + a 1,2-diacyl-sn-glycero-3-phosphocholine + H2O | intracellular | 3.1.1.32 | - | -
Phosphatidylcholine phosphatidohydrolase | H(+) + a 1,2-diacylglycerol-3-phosphate + choline <=> a 1,2-diacyl-sn-glycero-3-phosphocholine + H2O | intracellular | 3.1.4.4 | - | -
Phosphatidylethanolamine ethanolaminephosphohydrolase | H2O + sn-glycero-3-phosphoethanolamine zwitterion <=> phosphoethanolamine + 1,2-diacyl-sn-glycerol | intracellular | 3.1.4.3 | BCG9842_B4629 | -
1,2-diacyl-sn-glycerol 3-phosphate phosphohydrolase | 1,2-diacyl-sn-glycerol + phosphate <=> a 1,2-diacylglycerol-3-phosphate + H2O | intracellular | 3.1.3.4, 3.1.3.81 | BCG9842_B0817 | -
CTP:1,2-diacyl-sn-glycerol 3-phosphotransferase | H(+) + a 1,2-diacylglycerol-3-phosphate + CDP <=> 1,2-diacyl-sn-glycerol + CTP(3-) | intracellular | 2.7.1.174 | BCG9842_B0817 | -
CTP:sn-glycerol-3-phosphate cytidylyltransferase | H(+) + diphosphate(3-) + CDP-glycerol(2-) <=> H(+) + CTP(3-) + sn-glycerol 3-phosphate(2-) | intracellular | 2.7.7.39 | - | -
sn-Glycero-3-phosphoethanolamine glycerophosphohydrolase | H2O + sn-glycero-3-phosphoethanolamine zwitterion <=> H(+) + ethanolamine + sn-glycerol 3-phosphate(2-) | intracellular | 3.1.4.2, 3.1.4.46 | BCG9842_B0955 or BCG9842_B1745 or BCG9842_B2622 or BCG9842_B4708 or BCG9842_B5454 | -
L-1-phosphatidylethanolamine:L-serine phosphatidyltransferase | ethanolamine + 3-sn-phosphatidyl-L-serine <=> sn-glycero-3-phosphoethanolamine zwitterion + L-serine | intracellular | 2.7.8.29 | BCG9842_B0779 | -
1-Acyl-sn-glycero-3-phosphoethanolamine aldehydohydrolase | H2O + 1-acyl-sn-glycero-3-phosphoethanolamine <=> H(+) + sn-glycero-3-phosphoethanolamine zwitterion + fatty acid anion | intracellular | 3.1.1.5 | BCG9842_B0371 | -
L-2-Lysophosphatidylethanolamine aldehydohydrolase | H2O + 2-acyl-sn-glycero-3-phosphoethanolamine <=> sn-glycero-3-phosphoethanolamine zwitterion + fatty acid anion | intracellular | 3.1.1.5 | BCG9842_B0371 | -
R02744 | H2O + 2-acylglycerophosphocholine <=> H(+) + L-alpha-glycerophosphocholine + fatty acid anion | intracellular | 3.1.1.5 | BCG9842_B0371 | -
1-Acyl-sn-glycero-3-phosphocholine acylhydrolase | H2O + 1-acylglycerophosphocholine <=> L-alpha-glycerophosphocholine + fatty acid anion | intracellular | 3.1.1.4, 3.1.1.5 | BCG9842_B0371 | -
sn-Glycero-3-phosphocholine glycerophosphohydrolase | H2O + L-alpha-glycerophosphocholine <=> H(+) + sn-glycerol 3-phosphate(2-) + choline | intracellular | 3.1.4.2, 3.1.4.46 | BCG9842_B0955 or BCG9842_B1745 or BCG9842_B2622 or BCG9842_B4708 or BCG9842_B5454 | -
sn-Glycerol-3-phosphate:NAD+ 2-oxidoreductase | H(+) + NADH(2-) + glycerone phosphate <=> sn-glycerol 3-phosphate(2-) + NAD(+) | intracellular | 1.1.1.261, 1.1.1.8, 1.1.1.94 | BCG9842_B3784 | -
sn-Glycerol-3-phosphate:NADP+ 2-oxidoreductase | H(+) + NADPH + glycerone phosphate <=> NADP(+) + sn-glycerol 3-phosphate(2-) | intracellular | 1.1.1.261, 1.1.1.94 | BCG9842_B3784 or MetaCyc_GI5L_1498_MONOMER | -
sn-Glycerol-3-phosphate:(acceptor) 2-oxidoreductase | H(+) + sn-glycerol 3-phosphate(2-) + FAD <=> H(+) + FADH2 + glycerone phosphate | intracellular | 1.1.5.3, 1.1.99.5 | BCG9842_B4232 | -
CDP-diacylglycerol:sn-glycerol-3-phosphate 3-phosphatidyltransferase | H(+) + CMP + 3-(3-sn-phosphatidyl)-sn-glycerol 1-phosphate <=> a CDP-diacylglycerol + sn-glycerol 3-phosphate(2-) | intracellular | 2.7.8.5 | BCG9842_B1419 or MetaCyc_GI5L_3848_MONOMER | -
CDP-diacylglycerol:phosphatidylglycerol 3-phosphatidyltransferase | H(+) + CMP + a cardiolipin <=> a CDP-diacylglycerol + sn-glycerol 3-phosphate(2-) | intracellular | 2.7.8.-, 2.7.8.5 | BCG9842_B3264 or BCG9842_B3533 or BCG9842_B4096 or BCG9842_B4675 or BCG9842_B5483 or MetaCyc_GI5L_621_MONOMER or MetaCyc_GI5L_1191_MONOMER or MetaCyc_GI5L_5470_MONOMER | -
R07390 | alditol + a cardiolipin <=> 2 sn-glycerol 3-phosphate(2-) | intracellular | 2.7.8.- | BCG9842_B3264 or BCG9842_B3533 or BCG9842_B4096 or BCG9842_B4675 or BCG9842_B5483 or MetaCyc_GI5L_621_MONOMER or MetaCyc_GI5L_1191_MONOMER or MetaCyc_GI5L_5470_MONOMER | -
Phosphatidylglycerophosphate phosphohydrolase | H2O + 3-(3-sn-phosphatidyl)-sn-glycerol 1-phosphate <=> sn-glycerol 3-phosphate(2-) + phosphate | intracellular | 3.1.3.27 | - | -
Phsophatidyl-L-serine carboxy-lyase | H(+) + 3-sn-phosphatidyl-L-serine <=> CO(2) + sn-glycero-3-phosphoethanolamine zwitterion | intracellular | 4.1.1.65 | BCG9842_B0779 or MetaCyc_GI5L_4474_MONOMER | -

Genes: BCG9842_B3875, BCG9842_B4302, MetaCyc_GI5L_1411_MONOMER, MetaCyc_GI5L_985_MONOMER, BCG9842_B3101, BCG9842_B5094, MetaCyc_GI5L_217_MONOMER, MetaCyc_GI5L_2176_MONOMER, BCG9842_B1291, BCG9842_B1603, MetaCyc_GI5L_2368_MONOMER, MetaCyc_GI5L_3664_MONOMER, MetaCyc_GI5L_3973_MONOMER, BCG9842_B0817, MetaCyc_GI5L_4436_MONOMER, BCG9842_B4629, MetaCyc_GI5L_667_MONOMER, BCG9842_B0955, BCG9842_B1745, BCG9842_B2622, BCG9842_B4708, BCG9842_B5454, BCG9842_B3784, MetaCyc_GI5L_1498_MONOMER, BCG9842_B4232, BCG9842_B0371, BCG9842_B1324, MetaCyc_GI5L_3941_MONOMER, BCG9842_B0779, MetaCyc_GI5L_4474_MONOMER, BCG9842_B1419, MetaCyc_GI5L_3848_MONOMER, BCG9842_B3264, BCG9842_B3533, BCG9842_B4096, BCG9842_B4675, BCG9842_B5483, MetaCyc_GI5L_621_MONOMER, MetaCyc_GI5L_1191_MONOMER, MetaCyc_GI5L_5470_MONOMER, MetaCyc_GI5L_762_MONOMER, MetaCyc_GI5L_1942_MONOMER, MetaCyc_GI5L_4050_MONOMER

Subsystem: Glycerophospholipid metabolism